Ubiquinone and other terpenoid-quinone biosynthesis in Latilactobacillus sakei
Subsystem of Lactobacillus sakei strain RI-394 (Tjmoutinho/Lactobacillus), a genome-scale metabolic model of Latilactobacillus sakei. It holds 7 reactions and 1 gene.
The model file names no subsystems; reactions are grouped by the subsystem or pathway that their identifiers have in BiGG, VMH, KEGG or MetaCyc, so a group may be only a fragment of its pathway.

- 2-Oxoglutarate + L-Tyrosine <=> L-Glutamate + p-hydroxyphenylpyruvate in the cytosol. L-Tyrosine:2-oxoglutarate aminotransferase (EC 2.6.1.1, 2.6.1.5, 2.6.1.57), encoded by 1599__SBML_DOT%SBML_DOT__peg_._1969.
- S-Adenosyl-L-methionine + 2-Octaprenyl-6-hydroxyphenol => S-Adenosyl-homocysteine + H+ + 2-Octaprenyl-6-methoxyphenol in the cytosol. S-adenosyl-L-methionine:3-(all-trans-octaprenyl)benzene-1,2-diol 2-O-methyltransferase (EC 2.1.1.222), no gene assigned.
- 4-Hydroxybenzoate + Farnesylfarnesylgeraniol => PPi + H+ + 3-Octaprenyl-4-hydroxybenzoate in the cytosol. all-trans-octaprenyl-diphosphate:4-hydroxybenzoate 3-octaprenyltransferase (EC 2.5.1.-, 2.5.1.39), no gene assigned.
- H+ + 3-Octaprenyl-4-hydroxybenzoate => CO2 + 2-Octaprenylphenol in the cytosol. 3-octaprenyl-4-hydroxybenzoate carboxy-lyase (EC 4.1.1.-), no gene assigned.
- S-Adenosyl-L-methionine + 2-Octaprenyl-6-methoxy-1,4-benzoquinone => S-Adenosyl-homocysteine + H+ + 2-Octaprenyl-3-methyl-6-methoxy-1,4-benzoquinone in the cytosol. rxn03397_c (EC 2.1.1.201), no gene assigned.
- NADPH + O2 + H+ + 2-Octaprenyl-3-methyl-6-methoxy-1,4-benzoquinone => H2O + NADP + 2-Octaprenyl-3-methyl-5-hydroxy-6-methoxy-1,4-benzoquinone in the cytosol. 2-Octaprenyl-3-methyl-6-methoxy-1,4-benzoquinone ,NADPH2:oxygen oxidoreductase (EC 1.14.13.-), no gene assigned.
- S-Adenosyl-L-methionine + 2-Octaprenyl-3-methyl-5-hydroxy-6-methoxy-1,4-benzoquinone => S-Adenosyl-homocysteine + H+ + Ubiquinone-8 in the cytosol. 3-demethylubiquinone-9 3-o-methyltransferase (EC 2.1.1.64), no gene assigned.